One subsystem of AGORA2 Pseudomonas stutzeri CCUG 29243, a genome-scale metabolic model of Pseudomonas stutzeri CCUG 29243, version 2.01: 9 reactions and 10 genes.
Reactions are grouped by the subsystem they have in other AGORA2 strains.

reaction | equation | compartment | EC | gene rule | PMID
acetyl-CoA C-acyltransferase (butanoyl-CoA) (r) | Acetyl-CoA + Butanoyl-CoA <-> 3-Oxohexanoyl-CoA + CoA | cytoplasm | 2.3.1.16 | A458_RS35065 or A458_RS32990 or A458_RS33905 or A458_RS26345 or A458_RS27670 or A458_RS27670 or A458_RS26345 or A458_RS33905 or A458_RS32990 or A458_RS35065 | -
acetyl-CoA C-acyltransferase (hexanoyl-CoA) (r) | Acetyl-CoA + Hexanoyl-CoA (n-C6:0CoA) <-> 3-Oxooctanoyl-CoA + CoA | cytoplasm | 2.3.1.16 | A458_RS26345 or A458_RS27670 or A458_RS35065 or A458_RS32990 or A458_RS33905 | -
acetyl-CoA C-acyltransferase (octanoyl-CoA) (r) | Acetyl-CoA + Octanoyl-CoA (n-C8:0CoA) <-> 3-Oxodecanoyl-CoA + CoA | cytoplasm | 2.3.1.16 | A458_RS35065 or A458_RS32990 or A458_RS33905 or A458_RS26345 or A458_RS27670 | -
acetyl-CoA C-acyltransferase (decanoyl-CoA) (r) | Acetyl-CoA + Decanoyl-CoA (n-C10:0CoA) <-> 3-Oxododecanoyl-CoA + CoA | cytoplasm | 2.3.1.16 | A458_RS35065 or A458_RS32990 or A458_RS33905 or A458_RS27670 or A458_RS26345 | -
acetyl-CoA C-acyltransferase (dodecanoyl-CoA) (r) | Acetyl-CoA + Dodecanoyl-CoA (n-C12:0CoA) <-> 3-Oxotetradecanoyl-CoA + CoA | cytoplasm | 2.3.1.16 | A458_RS33905 or A458_RS35065 or A458_RS32990 or A458_RS27670 or A458_RS26345 | -
acetyl-CoA C-acyltransferase (tetradecanoyl-CoA) (r) | Acetyl-CoA + Tetradecanoyl-CoA (n-C14:0CoA) <-> 3-oxopalmitoyl-CoA(4-) + CoA | cytoplasm | 2.3.1.16 | A458_RS26345 or A458_RS27670 or A458_RS33905 or A458_RS32990 or A458_RS35065 | -
Acetyl Coenzyme A Carboxylase | Acetyl-CoA + ATP + Bicarbonate -> ADP + H+ + Malonyl-CoA + phosphate | cytoplasm | 6.4.1.2 | A458_RS26635 | -
Malonyl Coenzyme A-Acp Transacylase | acyl carrier protein + Malonyl-CoA <-> CoA + Malonyl-[acyl-carrier protein] | cytoplasm | 2.3.1.85 | A458_RS35655 or A458_RS22365 | -
Acetyl Coenzyme A Acp Transacylase | acyl carrier protein + Acetyl-CoA <-> Acetyl-ACP + CoA | cytoplasm | 2.3.1.38 | A458_RS36670 and A458_RS35640 | -

Genes: A458_RS35065, A458_RS32990, A458_RS33905, A458_RS26345, A458_RS27670, A458_RS26635, A458_RS36670, A458_RS35640, A458_RS35655, A458_RS22365

Subsystem: Fatty acid oxidation